One subsystem of 2702.331 (emmamglass/bacterialvaginosis_interactions), a genome-scale metabolic model of Gardnerella vaginalis: 6 reactions and 10 genes.
The model file names no subsystems; reactions are grouped by the subsystem or pathway that their identifiers have in BiGG, VMH, KEGG or MetaCyc, so a group may be only a fragment of its pathway.
Identifiers like lagg:B0E33_10030 are KEGG genes, often of other species, which seem to stand in for this genome's matching genes.

reaction | equation | compartment | EC | gene rule | PMID
2-phenylacetamide amidohydrolase | 2-Phenylacetamide + H2O + H+ ⇌ NH3 + PACT | cytosol | 3.5.1.4 | lagg:B0E33_10030 or vei:Veis_0353 | -
Phenylacetate-Coa Ligase | CoA + PACT + ATP → Phenylacetyl-CoA + PPi + AMP + 2 H+ | cytosol | 6.2.1.30 | dov:DSCO28_35770 or dwd:DSCW_47150 or dalk:DSCA_28400 | -
Phenylalanine Transaminase | Phenylpyruvate + L-Glutamate ⇌ L-Phenylalanine + 2-Oxoglutarate | cytosol | 2.6.1.1, 2.6.1.5, 2.6.1.57 | gvh:HMPREF9231_0222 or gvh:HMPREF9231_1230 | -
Acetaldehyde Dehydrogenase (Acetylating) | Acetaldehyde + NAD + CoA ⇌ NADH + Acetyl-CoA + H+ | cytosol | 1.2.1.10 | gvh:HMPREF9231_0240 | -
N-Benzoylglycine amidohydrolase | Hippurate + H2O ⇌ Glycine + Benzoate | cytosol | 3.5.1.32 | spe:Spro_3206 | -
Phenylpyruvate keto-enol-isomerase | Phenylpyruvate ⇌ enol-Phenylpyruvate | cytosol | 5.3.2.1 | nop:Nos7524_1812 | -

Subsystem: Phenylalanine metabolism